stellatic acid biosynthesis in Serinicoccus marinus
Subsystem of Serinicoccus-marinus (paromita98/RECONSTRUCTION-OF-GENOME-SCALE-METABOLIC-MODEL), a genome-scale metabolic model of Serinicoccus marinus. It holds 3 reactions and 1 gene.

1. Dimethylallyl-diphosphate:isopentenyl-diphosphate, EC 2.5.1.1
   Isopentenyldiphosphate + DMAPP <=> PPi + H+ + Geranyldiphosphate  (cytosol)

2. Geranyl-diphosphate:isopentenyl-diphosphate geranyltrans-transferase, EC 2.5.1.10
   Isopentenyldiphosphate + Geranyldiphosphate => PPi + H+ + Farnesyldiphosphate  (cytosol)
   Genes: NZ_CP043808_1_2600731_2599832

3. trans,trans-Farnesyl-diphosphate:isopentenyl-diphosphate farnesyltranstransferase, EC 2.5.1.29
   Isopentenyldiphosphate + Farnesyldiphosphate => PPi + H+ + Geranylgeranyl diphosphate  (cytosol)
   Genes: NZ_CP043808_1_2600731_2599832